A KEGG organism pathway
Organism: Caballeronia sp. NK8 (Prokaryotes > Bacteria > Betaproteobacteria > Caballeronia)
The steps and any description are KEGG's general ones. This genome's genes are matched to them by orthology.

[Reaction sequence 1]
Step 1: ADP => dADP. dADP + Thioredoxin disulfide + H2O <=> Thioredoxin + ADP (R02017, EC 1.17.4.1). Catalysed by ribonucleoside-diphosphate reductase alpha chain: NK8_23770, NK8_38050; ribonucleoside-diphosphate reductase beta chain: NK8_23740.
Step 2: dADP <=> dATP. ATP + dADP <=> ADP + dATP (R01137, EC 2.7.4.6). Catalysed by nucleoside-diphosphate kinase: ndk (NK8_16120).
Step 3: New starting compound: GDP => dGDP. dGDP + Thioredoxin disulfide + H2O <=> GDP + Thioredoxin (R02019, EC 1.17.4.1). Catalysed by ribonucleoside-diphosphate reductase alpha chain: NK8_23770, NK8_38050; ribonucleoside-diphosphate reductase beta chain: NK8_23740.
Step 4: dGDP <=> dGTP. ATP + dGDP <=> ADP + dGTP (R01857, EC 2.7.4.6). Catalysed by nucleoside-diphosphate kinase: ndk.
Step 5: New starting compound: CDP => dCDP. dCDP + Thioredoxin disulfide + H2O <=> Thioredoxin + CDP (R02024, EC 1.17.4.1). Catalysed by ribonucleoside-diphosphate reductase alpha chain: NK8_23770, NK8_38050; ribonucleoside-diphosphate reductase beta chain: NK8_23740.
Step 6: dCDP <=> dCTP. ATP + dCDP <=> ADP + dCTP (R02326, EC 2.7.4.6). Catalysed by nucleoside-diphosphate kinase: ndk.
Step 7: New starting compound: UDP <=> dUDP. dUDP + Thioredoxin disulfide + H2O <=> Thioredoxin + UDP (R02018, EC 1.17.4.1). Catalysed by ribonucleoside-diphosphate reductase alpha chain: NK8_23770, NK8_38050; ribonucleoside-diphosphate reductase beta chain: NK8_23740.
Step 8: dUDP <=> dUTP. ATP + dUDP <=> ADP + dUTP (R02331, EC 2.7.4.6). Catalysed by nucleoside-diphosphate kinase: ndk.

[Reaction sequence 2]
Step 1: UDP <=> dUDP. Reaction R02018 (NK8_23770, NK8_38050, NK8_23740), as in step 7 of reaction sequence 1.
Step 2: dUDP <=> dUTP. Reaction R02331 (ndk), as in step 8 of reaction sequence 1.
Step 3: dUTP => dUMP. dUTP + H2O <=> dUMP + Diphosphate (R02100, EC 3.6.1.23). Catalysed by dUTP diphosphatase: dut (NK8_06080).
Step 4: dUMP => dTMP. dUMP + 5,10-Methylenetetrahydrofolate <=> Dihydrofolate + dTMP (R02101, EC 2.1.1.45). Catalysed by thymidylate synthase: NK8_20430.
Step 5: dTMP => dTDP. ATP + dTMP <=> ADP + dTDP (R02094, EC 2.7.4.9). Catalysed by dTMP kinase: NK8_14250.
Step 6: dTDP <=> dTTP. ATP + dTDP <=> ADP + dTTP (R02093, EC 2.7.4.6). Catalysed by nucleoside-diphosphate kinase: ndk.

[Reaction sequence 3]
Step 1: IMP => Xanthosine 5'-phosphate. IMP + NAD+ + H2O <=> Xanthosine 5'-phosphate + NADH + H+ (R01130, EC 1.1.1.205). Catalysed by IMP dehydrogenase: guaB (NK8_11680).
Step 2: Xanthosine 5'-phosphate => GMP. ATP + Xanthosine 5'-phosphate + Ammonia <=> AMP + Diphosphate + GMP (R01230, EC 6.3.5.2). Catalysed by GMP synthase (glutamine-hydrolysing): guaA (NK8_11700), NK8_28000. Alternatively: ATP + Xanthosine 5'-phosphate + L-Glutamine + H2O <=> AMP + Diphosphate + GMP + L-Glutamate (R01231, EC 6.3.5.2). Catalysed by GMP synthase (glutamine-hydrolysing): guaA, NK8_28000.
Step 3: GMP <=> GDP. ATP + GMP <=> ADP + GDP (R00332, EC 2.7.4.8). Catalysed by guanylate kinase: gmk (NK8_07340).
Step 4: GDP <=> GTP. ATP + GDP <=> ADP + GTP (R00330, EC 2.7.4.6). Catalysed by nucleoside-diphosphate kinase: ndk.

[Reaction sequence 4]
Step 1: UMP <=> UDP. ATP + UMP <=> ADP + UDP (R00158, EC 2.7.4.22). Catalysed by uridylate kinase: NK8_11460.
Step 2: UDP <=> UTP. ATP + UDP <=> ADP + UTP (R00156, EC 2.7.4.6). Catalysed by nucleoside-diphosphate kinase: ndk.
Step 3: UTP => CTP. ATP + UTP + Ammonia <=> ADP + Orthophosphate + CTP (R00571, EC 6.3.4.2). Catalysed by CTP synthase: NK8_18350. Alternatively: ATP + UTP + L-Glutamine + H2O <=> ADP + Orthophosphate + CTP + L-Glutamate (R00573, EC 6.3.4.2). Catalysed by CTP synthase: NK8_18350.
Step 4: CTP <=> CDP. ATP + CDP <=> ADP + CTP (R00570, EC 2.7.4.6). Catalysed by nucleoside-diphosphate kinase: ndk.

[Reaction sequence 5 (genes listed for only part of it)]
Step 1: AMP => IMP. Reaction R00181. No gene is listed for this step.
Step 2: IMP => Inosine. IMP + H2O <=> Inosine + Orthophosphate (R01126, EC 3.1.3.5). Catalysed by 5'-nucleotidase: NK8_02810; 5'/3'-nucleotidase: surE (NK8_16190), surE (NK8_16760).
Step 3: From the substrate of step 1: AMP => Adenosine. AMP + H2O <=> Adenosine + Orthophosphate (R00183, EC 3.1.3.5). Catalysed by 5'-nucleotidase: NK8_02810; 5'/3'-nucleotidase: surE.
Step 4: Adenosine => Inosine. Adenosine + H2O <=> Inosine + Ammonia (R01560, EC 3.5.4.4). Catalysed by purine-nucleoside/S-methyl-5'-thioadenosine phosphorylase / adenosine deaminase: pgeF (NK8_15890).
Step 5: Inosine <=> Hypoxanthine. Inosine + Orthophosphate <=> Hypoxanthine + alpha-D-Ribose 1-phosphate (R01863, EC 2.4.2.1). Catalysed by purine-nucleoside/S-methyl-5'-thioadenosine phosphorylase / adenosine deaminase: pgeF; purine/pyrimidine-nucleoside phosphorylase: NK8_81380.
Step 6: Hypoxanthine => Xanthine. Hypoxanthine + NAD+ + H2O <=> Xanthine + NADH + H+ (R01768, EC 1.17.1.4). Catalysed by xanthine dehydrogenase YagR molybdenum-binding subunit: NK8_32050, NK8_61700, NK8_63610; xanthine dehydrogenase YagS FAD-binding subunit: NK8_32060, NK8_61690, NK8_63620; xanthine dehydrogenase small subunit: xdhA (NK8_07620), xdhA (NK8_22330); xanthine dehydrogenase large subunit: xdhB (NK8_07610), xdhB (NK8_22320); xanthine dehydrogenase YagT iron-sulfur-binding subunit: NK8_32070, NK8_61680, paoA (NK8_63630).
Step 7: Xanthine => Urate. Xanthine + NAD+ + H2O <=> Urate + NADH + H+ (R02103, EC 1.17.1.4). Catalysed by xanthine dehydrogenase YagR molybdenum-binding subunit: NK8_32050, NK8_61700, NK8_63610; xanthine dehydrogenase YagS FAD-binding subunit: NK8_32060, NK8_61690, NK8_63620; xanthine dehydrogenase small subunit: xdhA; xanthine dehydrogenase large subunit: xdhB; xanthine dehydrogenase YagT iron-sulfur-binding subunit: NK8_32070, NK8_61680, paoA.

[Reaction sequence 6]
Step 1: IMP => N6-(1,2-Dicarboxyethyl)-AMP. GTP + IMP + L-Aspartate <=> GDP + Orthophosphate + N6-(1,2-Dicarboxyethyl)-AMP (R01135, EC 6.3.4.4). Catalysed by adenylosuccinate synthase: NK8_15980, NK8_57560.
Step 2: N6-(1,2-Dicarboxyethyl)-AMP => AMP. N6-(1,2-Dicarboxyethyl)-AMP <=> Fumarate + AMP (R01083, EC 4.3.2.2). Catalysed by adenylosuccinate lyase: purB (NK8_23080).
Step 3: AMP <=> ADP. ATP + AMP <=> 2 ADP (R00127, EC 2.7.4.3). Catalysed by adenylate kinase: adk (NK8_22450).
Step 4: ADP <=> ATP. ATP + NDP <=> ADP + Nucleoside triphosphate (R00331, EC 2.7.4.6). Catalysed by nucleoside-diphosphate kinase: ndk.

[Reaction sequence 7]
Step 1: GMP => Guanosine. GMP + H2O <=> Guanosine + Orthophosphate (R01227, EC 3.1.3.5). Catalysed by 5'-nucleotidase: NK8_02810; 5'/3'-nucleotidase: surE.
Step 2: Guanosine <=> Guanine. Guanosine + Orthophosphate <=> Guanine + alpha-D-Ribose 1-phosphate (R02147, EC 2.4.2.1). Catalysed by purine-nucleoside/S-methyl-5'-thioadenosine phosphorylase / adenosine deaminase: pgeF; purine/pyrimidine-nucleoside phosphorylase: NK8_81380.
Step 3: Guanine => Xanthine. Guanine + H2O <=> Xanthine + Ammonia (R01676, EC 3.5.4.3). Catalysed by guanine deaminase: guaD (NK8_07570).
Step 4: Xanthine => Urate. Reaction R02103 (NK8_32050, NK8_61700, NK8_63610, NK8_32060, NK8_61690, NK8_63620, xdhA, xdhB, NK8_32070, NK8_61680, paoA), as in step 7 of reaction sequence 5.

[Further reactions]
- AMP => Adenine. AMP + H2O <=> Adenine + D-Ribose 5-phosphate (R00182, EC 3.2.2.4). Catalysed by AMP nucleosidase: NK8_31100.
- Adenine <=> AMP. AMP + Diphosphate <=> Adenine + 5-Phospho-alpha-D-ribose 1-diphosphate (R00190, EC 2.4.2.7). Catalysed by adenine phosphoribosyltransferase: NK8_02540.
- Adenine => Hypoxanthine. Adenine + H2O <=> Hypoxanthine + Ammonia (R01244, EC 3.5.4.2). Catalysed by adenine deaminase: NK8_07590.
- Hypoxanthine => IMP. IMP + Diphosphate <=> Hypoxanthine + 5-Phospho-alpha-D-ribose 1-diphosphate (R01132, EC 2.4.2.8). Catalysed by hypoxanthine phosphoribosyltransferase: NK8_23820.
- dGTP => Deoxyguanosine. dGTP + H2O <=> Deoxyguanosine + Triphosphate (R01856, EC 3.1.5.1). Catalysed by dGTPase: NK8_25340.
- dGMP => Deoxyguanosine. dGMP + H2O <=> Deoxyguanosine + Orthophosphate (R01968, EC 3.1.3.5). Catalysed by 5'-nucleotidase: NK8_02810; 5'/3'-nucleotidase: surE.
- Guanine => GMP. GMP + Diphosphate <=> Guanine + 5-Phospho-alpha-D-ribose 1-diphosphate (R01229, EC 2.4.2.8). Catalysed by hypoxanthine phosphoribosyltransferase: NK8_23820.
- dGMP <=> dGDP. ATP + dGMP <=> ADP + dGDP (R02090, EC 2.7.4.8). Catalysed by guanylate kinase: gmk.
- Cytosine => Uracil. Cytosine + H2O <=> Uracil + Ammonia (R00974, EC 3.5.4.1). Catalysed by cytosine/creatinine deaminase: NK8_09770.
- Uracil => UMP. UMP + Diphosphate <=> Uracil + 5-Phospho-alpha-D-ribose 1-diphosphate (R00966, EC 2.4.2.9). Catalysed by uracil phosphoribosyltransferase: upp (NK8_09110); pyrimidine operon attenuation protein / uracil phosphoribosyltransferase: pyrR (NK8_22020).
- UMP => Uridine. UMP + H2O <=> Uridine + Orthophosphate (R00963, EC 3.1.3.5). Catalysed by 5'-nucleotidase: NK8_02810; 5'/3'-nucleotidase: surE.
- Uridine <=> Uracil. Uridine + Orthophosphate <=> Uracil + alpha-D-Ribose 1-phosphate (R01876, EC 2.4.2.2). Catalysed by purine/pyrimidine-nucleoside phosphorylase: NK8_81380.
- CMP => Cytidine. CMP + H2O <=> Cytidine + Orthophosphate (R00511, EC 3.1.3.5). Catalysed by 5'-nucleotidase: NK8_02810; 5'/3'-nucleotidase: surE.
- CMP <=> CDP. ATP + CMP <=> ADP + CDP (R00512, EC 2.7.4.25). Catalysed by CMP/dCMP kinase: NK8_20810.
- Cytidine <=> Cytosine. Cytidine + Orthophosphate <=> Cytosine + alpha-D-Ribose 1-phosphate (R02296, EC 2.4.2.2). Catalysed by purine/pyrimidine-nucleoside phosphorylase: NK8_81380.
- dUMP => dUDP. ATP + dUMP <=> ADP + dUDP (R02098, EC 2.7.4.9). Catalysed by dTMP kinase: NK8_14250.
- dUMP => Deoxyuridine. dUMP + H2O <=> Deoxyuridine + Orthophosphate (R02102, EC 3.1.3.5). Catalysed by 5'-nucleotidase: NK8_02810; 5'/3'-nucleotidase: surE.
- dCMP => Deoxycytidine. dCMP + H2O <=> Deoxycytidine + Orthophosphate (R01664, EC 3.1.3.5). Catalysed by 5'-nucleotidase: NK8_02810; 5'/3'-nucleotidase: surE.
- dCMP <=> dCDP. ATP + dCMP <=> ADP + dCDP (R01665, EC 2.7.4.25). Catalysed by CMP/dCMP kinase: NK8_20810.
- dCTP => dUTP. dCTP + H2O <=> dUTP + Ammonia (R02325, EC 3.5.4.13). Catalysed by dCTP deaminase: NK8_06880.
- dTMP => Thymidine. dTMP + H2O <=> Thymidine + Orthophosphate (R01569, EC 3.1.3.5). Catalysed by 5'-nucleotidase: NK8_02810; 5'/3'-nucleotidase: surE.
- Thymidine <=> Thymine. Thymidine + Orthophosphate <=> Thymine + 2-Deoxy-D-ribose 1-phosphate (R01570, EC 2.4.2.2). Catalysed by purine/pyrimidine-nucleoside phosphorylase: NK8_81380.
- dTTP => dTMP. dTTP + H2O <=> dTMP + Diphosphate (R11323, EC 3.6.1.-). Catalysed by nucleoside triphosphate pyrophosphatase: maf (NK8_09040).
- Inosine => Hypoxanthine. Inosine + H2O <=> Hypoxanthine + D-Ribose (R01770, EC 3.2.2.1). Catalysed by purine nucleosidase: NK8_76950.
- Adenosine <=> AMP. ATP + Adenosine <=> ADP + AMP (R00185, EC 2.7.1.20). Catalysed by adenosine kinase: NK8_23710.
- Adenosine => Adenine. Adenosine + H2O <=> Adenine + D-Ribose (R01245, EC 3.2.2.1). Catalysed by purine nucleosidase: NK8_76950.
- Adenosine <=> Adenine. Adenosine + Orthophosphate <=> Adenine + alpha-D-Ribose 1-phosphate (R01561, EC 2.4.2.1). Catalysed by purine-nucleoside/S-methyl-5'-thioadenosine phosphorylase / adenosine deaminase: pgeF; purine/pyrimidine-nucleoside phosphorylase: NK8_81380.
- Xanthine => Xanthosine 5'-phosphate. Xanthosine 5'-phosphate + Diphosphate <=> Xanthine + 5-Phospho-alpha-D-ribose 1-diphosphate (R02142, EC 2.4.2.8). Catalysed by hypoxanthine phosphoribosyltransferase: NK8_23820.
- Xanthosine 5'-phosphate => Xanthosine. Xanthosine 5'-phosphate + H2O <=> Xanthosine + Orthophosphate (R02719, EC 3.1.3.5). Catalysed by 5'-nucleotidase: NK8_02810; 5'/3'-nucleotidase: surE.
- Xanthosine => Xanthine. Xanthosine + H2O <=> Xanthine + D-Ribose (R02143, EC 3.2.2.1). Catalysed by purine nucleosidase: NK8_76950.
- Xanthosine <=> Xanthine. Xanthosine + Orthophosphate <=> Xanthine + alpha-D-Ribose 1-phosphate (R02297, EC 2.4.2.1). Catalysed by purine/pyrimidine-nucleoside phosphorylase: NK8_81380.
- UTP => UMP. UTP + H2O <=> UMP + Diphosphate (R00662, EC 3.6.1.-). Catalysed by nucleoside triphosphate pyrophosphatase: maf; UTP pyrophosphatase: NK8_33460.
- CTP => CMP. CTP + H2O <=> CMP + Diphosphate (R00515, EC 3.6.1.-). Catalysed by nucleoside triphosphate pyrophosphatase: maf.
- Guanosine => Guanine. Guanosine + H2O <=> Guanine + D-Ribose (R01677, EC 3.2.2.1). Catalysed by purine nucleosidase: NK8_76950.
- XTP => Xanthosine 5'-phosphate. XTP + H2O <=> Xanthosine 5'-phosphate + Diphosphate (R02720, EC 3.6.1.66). Catalysed by XTP/dITP diphosphohydrolase: rdgB (NK8_07310).
- dIDP <=> dITP. ATP + dIDP <=> ADP + dITP (R03530, EC 2.7.4.6). Catalysed by nucleoside-diphosphate kinase: ndk.
- dITP => 2'-Deoxyinosine 5'-phosphate. dITP + H2O <=> 2'-Deoxyinosine 5'-phosphate + Diphosphate (R03531, EC 3.6.1.66). Catalysed by XTP/dITP diphosphohydrolase: rdgB.
- 2'-Deoxyinosine 5'-phosphate => Deoxyinosine. 2'-Deoxyinosine 5'-phosphate + H2O <=> Deoxyinosine + Orthophosphate (R12958, EC 3.1.3.5). Catalysed by 5'-nucleotidase: NK8_02810; 5'/3'-nucleotidase: surE.
- IDP <=> ITP. ATP + IDP <=> ADP + ITP (R00722, EC 2.7.4.6). Catalysed by nucleoside-diphosphate kinase: ndk.
- dAMP <=> dADP. ATP + dAMP <=> ADP + dADP (R01547, EC 2.7.4.3). Catalysed by adenylate kinase: adk.
- dAMP => Deoxyadenosine. dAMP + H2O <=> Deoxyadenosine + Orthophosphate (R02088, EC 3.1.3.5). Catalysed by 5'-nucleotidase: NK8_02810; 5'/3'-nucleotidase: surE.

This pathway is Nucleotide metabolism - Caballeronia sp. NK8.
KEGG pathway cabk01232
Class: Pathway map

[Modules complete in this genome]
- Adenine ribonucleotide biosynthesis, IMP => ADP,ATP (M00049)
- Guanine ribonucleotide biosynthesis, IMP => GDP,GTP (M00050)
- Pyrimidine ribonucleotide biosynthesis, UMP => UDP/UTP,CDP/CTP (M00052)
- Deoxyribonucleotide biosynthesis, ADP/GDP/CDP/UDP => dATP/dGTP/dCTP/dUTP (M00053)
- Pyrimidine deoxyribonucleotide biosynthesis, UDP => dTTP (M00938)
- Guanine ribonucleotide degradation, GMP => Urate (M00959)
- Adenine ribonucleotide degradation, AMP => Urate (M00958)
